Pathway: Porphyrin metabolism - Pseudomonas putida NBRC 14164
KEGG pathway ppun00860
Organism: Pseudomonas putida NBRC 14164 (Prokaryotes > Bacteria > other Gammaproteobacteria > Pseudomonas)
The steps and any description are KEGG's general ones. This genome's genes are matched to them by orthology.
Class: Metabolism > Metabolism of cofactors and vitamins

Porphyrins are a group of chemical compounds with the backbone ring structure consisting of four linked pyrrole units. Metal complexes of porphyrins, as well as those of corrinoids with the one-carbon shorter ring structure, play important biological roles. They include iron-containing heme, magnesium-containing chlorophyll, nickel-containing coenzyme F430 and cobalt-containing cobamide (such as vitamin B12 coenzyme) as shown in this map.

Heme biosynthesis, plants and bacteria, glutamate => heme (module M00121, complete in this genome):
1. L-Glutamate => L-Glutamyl-tRNA(Glu). tRNA(Glu) + L-Glutamate + ATP <=> L-Glutamyl-tRNA(Glu) + Diphosphate + AMP (R05578, EC 6.1.1.17). Catalysed by glutamyl-tRNA synthetase: gltX (PP4_38550).
2. L-Glutamyl-tRNA(Glu) => (S)-4-Amino-5-oxopentanoate. L-Glutamyl-tRNA(Glu) + NADPH + H+ <=> (S)-4-Amino-5-oxopentanoate + tRNA(Glu) + NADP+ (R04109, EC 1.2.1.70). Catalysed by glutamyl-tRNA reductase: hemA (PP4_45470).
3. (S)-4-Amino-5-oxopentanoate => 5-Aminolevulinate. 5-Aminolevulinate <=> (S)-4-Amino-5-oxopentanoate (R02272, EC 5.4.3.8). Catalysed by glutamate-1-semialdehyde 2,1-aminomutase: hemL (PP4_48520).
4. 5-Aminolevulinate => Porphobilinogen. 2 5-Aminolevulinate <=> Porphobilinogen + 2 H2O (R00036, EC 4.2.1.24). Catalysed by porphobilinogen synthase: hemB (PP4_29060).
5. Porphobilinogen => Hydroxymethylbilane. 4 Porphobilinogen + H2O <=> Hydroxymethylbilane + 4 Ammonia (R00084, EC 2.5.1.61). Catalysed by hydroxymethylbilane synthase: hemC (PP4_01840).
6. Hydroxymethylbilane => Uroporphyrinogen III. Hydroxymethylbilane <=> Uroporphyrinogen III + H2O (R03165, EC 4.2.1.75). Catalysed by uroporphyrinogen-III synthase: hemD (PP4_01850).
7. Uroporphyrinogen III => Coproporphyrinogen III. Uroporphyrinogen III <=> Coproporphyrinogen III + 4 CO2 (R03197, EC 4.1.1.37). Catalysed by uroporphyrinogen decarboxylase: hemE (PP4_51390).
8. Coproporphyrinogen III => Protoporphyrinogen IX. Coproporphyrinogen III + Oxygen <=> Protoporphyrinogen IX + 2 CO2 + 2 H2O (R03220, EC 1.3.3.3). Catalysed by coproporphyrinogen III oxidase: hemF (PP4_00660). Alternatively: Coproporphyrinogen III + 2 S-Adenosyl-L-methionine <=> Protoporphyrinogen IX + 2 CO2 + 2 L-Methionine + 2 5'-Deoxyadenosine (R06895, EC 1.3.98.3). Catalysed by oxygen-independent coproporphyrinogen III oxidase: hemN (PP4_15080).
9. Protoporphyrinogen IX => Protoporphyrin. Protoporphyrinogen IX + 3 Acceptor <=> Protoporphyrin + 3 Reduced acceptor (R12605, EC 1.3.99.-). Catalysed by protoporphyrinogen IX oxidase: PP4_04630.
10. Protoporphyrin => Heme. Protoporphyrin + Fe2+ <=> Heme + 2 H+ (R00310, EC 4.98.1.1). Catalysed by protoporphyrin/coproporphyrin ferrochelatase: hemH (PP4_45350).

Cobalamin biosynthesis, cobyrinate a,c-diamide => cobalamin (module M00122, complete in this genome):
1. Cob(II)yrinate a,c diamide => Adenosyl cobyrinate a,c diamide. 2 ATP + 2 Cob(II)yrinate a,c diamide + [Reduced NADPH---hemoprotein reductase] <=> 2 Triphosphate + 2 Adenosyl cobyrinate a,c diamide + [Oxidized NADPH---hemoprotein reductase] (R12184, EC 2.5.1.17). Catalysed by cob(I)alamin adenosyltransferase: PP4_08600; cob(I)alamin adenosyltransferase: cobO (PP4_40990).
2. Adenosyl cobyrinate a,c diamide => Adenosyl cobyrinate hexaamide. Adenosyl cobyrinate a,c diamide + 4 L-Glutamine + 4 ATP + 4 H2O <=> Adenosyl cobyrinate hexaamide + 4 L-Glutamate + 4 Orthophosphate + 4 ADP (R05225, EC 6.3.5.10). Catalysed by adenosylcobyric acid synthase: cobQ (PP4_40940).
3. Adenosyl cobyrinate hexaamide => Adenosyl cobinamide. ATP + Adenosyl cobyrinate hexaamide + (R)-1-Aminopropan-2-ol <=> ADP + Orthophosphate + Adenosyl cobinamide (R07302, EC 6.3.1.10). Catalysed by cobalamin biosynthesis protein CobC: cobC (PP4_40950); adenosylcobinamide-phosphate synthase: cobD (PP4_40960).
4. Adenosyl cobinamide => Adenosyl cobinamide phosphate. Adenosyl cobinamide + ATP <=> Adenosyl cobinamide phosphate + ADP (R05221, EC 2.7.1.156). Catalysed by adenosylcobinamide kinase / adenosylcobinamide-phosphate guanylyltransferase: cobP (PP4_40930). Alternatively: Adenosyl cobinamide + GTP <=> Adenosyl cobinamide phosphate + GDP (R06558, EC 2.7.1.156). Catalysed by adenosylcobinamide kinase / adenosylcobinamide-phosphate guanylyltransferase: cobP.
* Alternative to steps 3-4: Adenosyl cobyrinate hexaamide => Adenosyl cobinamide phosphate. Adenosyl cobyrinate hexaamide + D-1-Aminopropan-2-ol O-phosphate + ATP <=> Adenosyl cobinamide phosphate + ADP + Orthophosphate (R06529, EC 6.3.1.10). Catalysed by cobalamin biosynthesis protein CobC: cobC; adenosylcobinamide-phosphate synthase: cobD.
5. Adenosyl cobinamide phosphate => Adenosine-GDP-cobinamide. Adenosyl cobinamide phosphate + GTP <=> Adenosine-GDP-cobinamide + Diphosphate (R05222, EC 2.7.7.62). Catalysed by adenosylcobinamide kinase / adenosylcobinamide-phosphate guanylyltransferase: cobP.
6. New starting compound: Dimethylbenzimidazole => N1-(5-Phospho-alpha-D-ribosyl)-5,6-dimethylbenzimidazole. Nicotinate D-ribonucleotide + Dimethylbenzimidazole <=> Nicotinate + N1-(5-Phospho-alpha-D-ribosyl)-5,6-dimethylbenzimidazole + H+ (R04148, EC 2.4.2.21). Catalysed by nicotinate-nucleotide--dimethylbenzimidazole phosphoribosyltransferase: cobT (PP4_40920).
7. N1-(5-Phospho-alpha-D-ribosyl)-5,6-dimethylbenzimidazole => alpha-Ribazole. N1-(5-Phospho-alpha-D-ribosyl)-5,6-dimethylbenzimidazole + H2O <=> alpha-Ribazole + Orthophosphate (R04594, EC 3.1.3.73). Catalysed by alpha-ribazole phosphatase: PP4_40910.
8. Adenosine-GDP-cobinamide + alpha-Ribazole => Cobamide coenzyme. Cobamide coenzyme + GMP <=> Adenosine-GDP-cobinamide + alpha-Ribazole (R05223, EC 2.7.8.26). Catalysed by adenosylcobinamide-GDP ribazoletransferase: cobV (PP4_40900).

Siroheme biosynthesis, glutamyl-tRNA => siroheme (module M00846, complete in this genome):
1. L-Glutamyl-tRNA(Glu) => (S)-4-Amino-5-oxopentanoate. Reaction R04109 (hemA), as in step 2 of module M00121.
2. (S)-4-Amino-5-oxopentanoate => 5-Aminolevulinate. Reaction R02272 (hemL), as in step 3 of module M00121.
3. 5-Aminolevulinate => Porphobilinogen. Reaction R00036 (hemB), as in step 4 of module M00121.
4. Porphobilinogen => Hydroxymethylbilane. Reaction R00084 (hemC), as in step 5 of module M00121.
5. Hydroxymethylbilane => Uroporphyrinogen III. Reaction R03165 (hemD), as in step 6 of module M00121.
6. Uroporphyrinogen III => Precorrin 2. 2 S-Adenosyl-L-methionine + Uroporphyrinogen III <=> 2 S-Adenosyl-L-homocysteine + Precorrin 2 (R03194, EC 2.1.1.107). Catalysed by uroporphyrin-III C-methyltransferase / precorrin-2 dehydrogenase / sirohydrochlorin ferrochelatase: cysG (PP4_17540); uroporphyrin-III C-methyltransferase: cobA (PP4_37590); uroporphyrin-III C-methyltransferase: hemX (PP4_01860).
7. Precorrin 2 => Sirohydrochlorin. Precorrin 2 + NAD+ <=> Sirohydrochlorin + NADH + H+ (R03947, EC 1.3.1.76). Catalysed by uroporphyrin-III C-methyltransferase / precorrin-2 dehydrogenase / sirohydrochlorin ferrochelatase: cysG.
8. Sirohydrochlorin => Siroheme. Siroheme + 2 H+ <=> Fe2+ + Sirohydrochlorin (R02864, EC 4.99.1.4). Catalysed by uroporphyrin-III C-methyltransferase / precorrin-2 dehydrogenase / sirohydrochlorin ferrochelatase: cysG.

Cobalamin biosynthesis, anaerobic, uroporphyrinogen III => sirohydrochlorin => cobyrinate a,c-diamide (module M00924, partly present):
1. Uroporphyrinogen III => Precorrin 2. Reaction R03194 (cysG, cobA, hemX), as in step 6 of module M00846.
2. Precorrin 2 => Sirohydrochlorin. Reaction R03947 (cysG), as in step 7 of module M00846.
3. Sirohydrochlorin => Cobalt-sirohydrochlorin. Reaction R05807. No gene is listed for this step.
4. Cobalt-sirohydrochlorin => Cobalt-factor III. Cobalt-sirohydrochlorin + S-Adenosyl-L-methionine <=> Cobalt-factor III + S-Adenosyl-L-homocysteine (R05808, EC 2.1.1.151). Catalysed by precorrin-2/cobalt-factor-2 C20-methyltransferase: cobI (PP4_48970).
5. Cobalt-factor III => Cobalt-precorrin 4. S-Adenosyl-L-methionine + Cobalt-factor III + Reduced acceptor <=> S-Adenosyl-L-homocysteine + Cobalt-precorrin 4 + Acceptor (R11580, EC 2.1.1.272). Catalysed by cobalt-precorrin 5A hydrolase / cobalt-factor III methyltransferase / precorrin-3B C17-methyltransferase: cobJ (PP4_48960).
6. Cobalt-precorrin 4 => Cobalt-precorrin 5A. Cobalt-precorrin 4 + S-Adenosyl-L-methionine <=> Cobalt-precorrin 5A + S-Adenosyl-L-homocysteine (R05810, EC 2.1.1.271). Catalysed by precorrin-4/cobalt-precorrin-4 C11-methyltransferase: cobM (PP4_28170).
7. Cobalt-precorrin 5A => Cobalt-precorrin 5B. Cobalt-precorrin 5A + H2O <=> Cobalt-precorrin 5B + Acetaldehyde (R07772, EC 3.7.1.12). Catalysed by cobalt-precorrin 5A hydrolase: cobE (PP4_28160); cobalt-precorrin 5A hydrolase / cobalt-factor III methyltransferase / precorrin-3B C17-methyltransferase: cobJ.
8. Cobalt-precorrin 5B => Cobalt-precorrin 6. Cobalt-precorrin 5B + S-Adenosyl-L-methionine <=> Cobalt-precorrin 6 + S-Adenosyl-L-homocysteine (R07773, EC 2.1.1.195). Catalysed by cobalt-precorrin-5B (C1)-methyltransferase: cbiD (PP4_49010).
9. Cobalt-precorrin 6 => Cobalt-dihydro-precorrin 6. Cobalt-precorrin 6 + NADH + H+ <=> Cobalt-dihydro-precorrin 6 + NAD+ (R05812, EC 1.3.1.106). Catalysed by precorrin-6A/cobalt-precorrin-6A reductase: cobK (PP4_49020).
10. Cobalt-dihydro-precorrin 6 => Cobalt-precorrin 7. Cobalt-dihydro-precorrin 6 + S-Adenosyl-L-methionine <=> Cobalt-precorrin 7 + S-Adenosyl-L-homocysteine + CO2 (R07774, EC 2.1.1.196). Catalysed by precorrin-6B C5,15-methyltransferase / cobalt-precorrin-6B C5,C15-methyltransferase: cobL (PP4_49000).
11. Cobalt-precorrin 7 => Cobalt-precorrin 8. Cobalt-precorrin 7 + S-Adenosyl-L-methionine <=> Cobalt-precorrin 8 + S-Adenosyl-L-homocysteine (R07775, EC 2.1.1.289). Catalysed by precorrin-6B C5,15-methyltransferase / cobalt-precorrin-6B C5,C15-methyltransferase: cobL.
12. Cobalt-precorrin 8 <=> Cobyrinate (R05814, EC 5.4.99.60). Catalysed by precorrin-8X/cobalt-precorrin-8 methylmutase: cobH (PP4_48980).
13. Cobyrinate => Cob(II)yrinate a,c diamide. Cobyrinate + 2 L-Glutamine + 2 ATP + 2 H2O <=> Cob(II)yrinate a,c diamide + 2 L-Glutamate + 2 ADP + 2 Orthophosphate (R05815, EC 6.3.5.11). Catalysed by cobyrinic acid a,c-diamide synthase: cobB (PP4_40980).

Cobalamin biosynthesis, aerobic, uroporphyrinogen III => precorrin 2 => cobyrinate a,c-diamide (module M00925, partly present):
1. Uroporphyrinogen III => Precorrin 2. Reaction R03194 (cysG, cobA, hemX), as in step 6 of module M00846.
2. Precorrin 2 => Precorrin 3A. S-Adenosyl-L-methionine + Precorrin 2 <=> S-Adenosyl-L-homocysteine + Precorrin 3A + H+ (R03948, EC 2.1.1.130). Catalysed by precorrin-2/cobalt-factor-2 C20-methyltransferase: cobI.
3. Precorrin 3A => Precorrin 3B. Precorrin 3A + Oxygen + NADH + H+ <=> Precorrin 3B + NAD+ + H2O (R05217, EC 1.14.13.83). Catalysed by precorrin-3B synthase: cobG (PP4_48990).
4. Precorrin 3B => Precorrin 4. S-Adenosyl-L-methionine + Precorrin 3B <=> S-Adenosyl-L-homocysteine + Precorrin 4 (R05180, EC 2.1.1.131). Catalysed by cobalt-precorrin 5A hydrolase / cobalt-factor III methyltransferase / precorrin-3B C17-methyltransferase: cobJ.
5. Precorrin 4 => Precorrin 5. S-Adenosyl-L-methionine + Precorrin 4 <=> S-Adenosyl-L-homocysteine + Precorrin 5 (R05181, EC 2.1.1.133). Catalysed by precorrin-4/cobalt-precorrin-4 C11-methyltransferase: cobM.
6. Precorrin 5 => Precorrin 6X. Precorrin 6X + Acetate + S-Adenosyl-L-homocysteine <=> Precorrin 5 + S-Adenosyl-L-methionine + H2O (R05219, EC 2.1.1.152). Catalysed by precorrin-6A synthase: cobF (PP4_20250).
7. Precorrin 6X => Precorrin 6Y. Precorrin 6Y + NADP+ <=> Precorrin 6X + NADPH + H+ (R05150, EC 1.3.1.54). Catalysed by precorrin-6A/cobalt-precorrin-6A reductase: cobK.
8. Precorrin 6Y => Precorrin 8X. 2 S-Adenosyl-L-methionine + Precorrin 6Y <=> 2 S-Adenosyl-L-homocysteine + Precorrin 8X + CO2 (R05149, EC 2.1.1.132). Catalysed by precorrin-6B C5,15-methyltransferase / cobalt-precorrin-6B C5,C15-methyltransferase: cobL.
9. Precorrin 8X <=> Hydrogenobyrinate (R05177, EC 5.4.99.61). Catalysed by precorrin-8X/cobalt-precorrin-8 methylmutase: cobH.
10. Hydrogenobyrinate => Hydrogenobyrinate a,c diamide. Hydrogenobyrinate + 2 L-Glutamine + 2 ATP + 2 H2O <=> Hydrogenobyrinate a,c diamide + 2 Orthophosphate + 2 L-Glutamate + 2 ADP (R05224, EC 6.3.5.9). Catalysed by cobyrinic acid a,c-diamide synthase: cobB.
11. Hydrogenobyrinate a,c diamide => Cob(II)yrinate a,c diamide. Hydrogenobyrinate a,c diamide + Cobalt ion + ATP + H2O <=> Cob(II)yrinate a,c diamide + Orthophosphate + ADP + H+ (R05227, EC 6.6.1.2). Catalysed by cobaltochelatase CobN: cobN (PP4_23330).

Further reactions:
* Coproporphyrin III => Fe-coproporphyrin III. Fe-coproporphyrin III + 2 H+ <=> Coproporphyrin III + Fe2+ (R11329, EC 4.99.1.9). Catalysed by protoporphyrin/coproporphyrin ferrochelatase: hemH.
* Cob(I)yrinate a,c diamide => Adenosyl cobyrinate a,c diamide. Cob(I)yrinate a,c diamide + ATP <=> Adenosyl cobyrinate a,c diamide + Triphosphate (R05220, EC 2.5.1.17). Catalysed by cob(I)alamin adenosyltransferase: PP4_08600; cob(I)alamin adenosyltransferase: cobO.
* Uroporphyrinogen I => Coproporphyrinogen I. Uroporphyrinogen I <=> Coproporphyrinogen I + 4 CO2 (R04972, EC 4.1.1.37). Catalysed by uroporphyrinogen decarboxylase: hemE.
* Protoporphyrin => Magnesium protoporphyrin. ATP + Protoporphyrin + Magnesium cation + H2O <=> ADP + Orthophosphate + Magnesium protoporphyrin + 2 H+ (R03877, EC 6.6.1.1). Catalysed by magnesium chelatase subunit I: PP4_23340.
* Fe2+ => Fe3+. Oxygen + 4 Fe2+ + 4 H+ <=> 4 Fe3+ + 2 H2O (R00078, EC 1.16.3.1). Catalysed by bacterioferritin: bfrA (PP4_05150), bfrB (PP4_10250), PP4_49260.
* Heme => Heme O. Heme + H2O + trans,trans-Farnesyl diphosphate <=> Heme O + Diphosphate (R07411, EC 2.5.1.141). Catalysed by heme o synthase: cyoE (PP4_01020), cyoE (PP4_44640).
* Heme O => Heme A. Heme O + H2O + 2 Acceptor <=> Heme A + 2 Reduced acceptor (R07412, EC 1.17.99.9). Catalysed by heme a synthase: PP4_01010.
* Heme => Biliverdin-IX-delta + Fe2+. Heme + 3 Reduced acceptor + 3 Oxygen <=> Biliverdin-IX-delta + CO + Fe2+ + 3 Acceptor + 3 H2O (R11816, EC 1.14.99.58). Catalysed by heme oxygenase (biliverdin-IX-beta and delta-forming): PP4_32840, hemO (PP4_43110); heme oxygenase (biliverdin-IX-beta and delta-forming): PP4_08690.
* Heme => Biliverdin-IX-beta + Fe2+. Heme + 3 Reduced acceptor + 3 Oxygen <=> Biliverdin-IX-beta + CO + Fe2+ + 3 Acceptor + 3 H2O (R11817, EC 1.14.99.58). Catalysed by heme oxygenase (biliverdin-IX-beta and delta-forming): PP4_32840, hemO; heme oxygenase (biliverdin-IX-beta and delta-forming): PP4_08690.
* Cob(I)alamin => Cobamide coenzyme. ATP + Cob(I)alamin <=> Triphosphate + Cobamide coenzyme (R01492, EC 2.5.1.17). Catalysed by cob(I)alamin adenosyltransferase: PP4_08600; cob(I)alamin adenosyltransferase: cobO.
* Cobinamide => Adenosyl cobinamide. ATP + Cobinamide <=> Triphosphate + Adenosyl cobinamide (R07268, EC 2.5.1.17). Catalysed by cob(I)alamin adenosyltransferase: PP4_08600; cob(I)alamin adenosyltransferase: cobO.

Modules complete in this genome:
* Heme biosynthesis, plants and bacteria, glutamate => heme (M00121)
* Cobalamin biosynthesis, cobyrinate a,c-diamide => cobalamin (M00122)
* Siroheme biosynthesis, glutamyl-tRNA => siroheme (M00846)
